# Carbon metabolism - Spirosoma rhododendri
KEGG pathway srho01200
Organism: Spirosoma rhododendri (Prokaryotes > Bacteria > Bacteroidota > Spirosoma)
Genes are placed on KEGG's reference pathway by orthology. The organism may not use every step.
Class: Pathway map

Carbon metabolism is the most basic aspect of life. This map presents an overall view of central carbon metabolism, where the number of carbons is shown for each compound denoted by a circle, excluding a cofactor (CoA, CoM, THF, or THMPT) that is replaced by an asterisk. The map contains carbon utilization pathways of glycolysis (map00010), pentose phosphate pathway (map00030), and citrate cycle (map00020), and six known carbon fixation pathways (map00710 and map00720) as well as some pathways of methane metabolism (map00680). The six carbon fixation pathways are: (1) reductive pentose phosphate cycle (Calvin cycle) in plants and cyanobacteria that perform oxygenic photosynthesis, (2) reductive citrate cycle in photosynthetic green sulfur bacteria and some chemolithoautotrophs, (3) 3-hydroxypropionate bi-cycle in photosynthetic green nonsulfur bacteria, two variants of 4-hydroxybutyrate pathways in Crenarchaeota called (4) hydroxypropionate-hydroxybutyrate cycle and (5) dicarboxylate-hydroxybutyrate cycle, and (6) reductive acetyl-CoA pathway in methanogenic bacteria.

## Pentose phosphate pathway (Pentose phosphate cycle) (module M00004, complete in this genome)
Step 1: beta-D-Glucose 6-phosphate => D-Glucono-1,5-lactone 6-phosphate. beta-D-Glucose 6-phosphate + NADP+ <=> D-Glucono-1,5-lactone 6-phosphate + NADPH + H+ (R02736, EC 1.1.1.363, 1.1.1.49). Catalysed by glucose-6-phosphate 1-dehydrogenase: zwf (HH216_20605). Alternatively: beta-D-Glucose 6-phosphate + NAD+ <=> D-Glucono-1,5-lactone 6-phosphate + NADH + H+ (R10907, EC 1.1.1.363). Catalysed by glucose-6-phosphate 1-dehydrogenase: zwf.
Step 2: D-Glucono-1,5-lactone 6-phosphate => 6-Phospho-D-gluconate. D-Glucono-1,5-lactone 6-phosphate + H2O <=> 6-Phospho-D-gluconate (R02035, EC 3.1.1.31). Catalysed by 6-phosphogluconolactonase: pgl (HH216_18430); 6-phosphogluconolactonase: HH216_06070.
Step 3: 6-Phospho-D-gluconate => D-Ribulose 5-phosphate. 6-Phospho-D-gluconate + NADP+ <=> D-Ribulose 5-phosphate + CO2 + NADPH + H+ (R01528, EC 1.1.1.44). Catalysed by 6-phosphogluconate dehydrogenase: gnd (HH216_02060). Alternatively: 6-Phospho-D-gluconate + NAD+ <=> D-Ribulose 5-phosphate + CO2 + NADH + H+ (R10221, EC 1.1.1.343). Catalysed by 6-phosphogluconate dehydrogenase: gnd.
Step 4: D-Ribulose 5-phosphate <=> D-Xylulose 5-phosphate (R01529, EC 5.1.3.1). Catalysed by ribulose-phosphate 3-epimerase: HH216_23110.
Step 5: From the product of step 3: D-Ribulose 5-phosphate <=> D-Ribose 5-phosphate. D-Ribose 5-phosphate <=> D-Ribulose 5-phosphate (R01056, EC 5.3.1.6). Catalysed by ribose 5-phosphate isomerase B: rpiB (HH216_20610), rpiB (HH216_21210).
Step 6: D-Ribose 5-phosphate + D-Xylulose 5-phosphate <=> Sedoheptulose 7-phosphate + D-Glyceraldehyde 3-phosphate. Sedoheptulose 7-phosphate + D-Glyceraldehyde 3-phosphate <=> D-Ribose 5-phosphate + D-Xylulose 5-phosphate (R01641, EC 2.2.1.1). Catalysed by transketolase: tkt (HH216_09920), HH216_17265, HH216_17280, HH216_23140, HH216_23155.
Step 7: Sedoheptulose 7-phosphate + D-Glyceraldehyde 3-phosphate <=> D-Erythrose 4-phosphate + D-Fructose 6-phosphate (R08575, EC 2.2.1.2). Catalysed by transaldolase: fsa (HH216_22895), tal (HH216_23885).
Step 8: D-Erythrose 4-phosphate + D-Xylulose 5-phosphate <=> D-Fructose 6-phosphate + D-Glyceraldehyde 3-phosphate. D-Fructose 6-phosphate + D-Glyceraldehyde 3-phosphate <=> D-Erythrose 4-phosphate + D-Xylulose 5-phosphate (R01067, EC 2.2.1.1). Catalysed by transketolase: tkt, HH216_17265, HH216_17280, HH216_23140, HH216_23155.
Step 9: D-Fructose 6-phosphate <=> alpha-D-Glucose 6-phosphate. alpha-D-Glucose 6-phosphate <=> D-Fructose 6-phosphate (R13199, EC 5.3.1.9). Catalysed by glucose-6-phosphate isomerase: pgi (HH216_12525).
Step 10: alpha-D-Glucose 6-phosphate <=> beta-D-Glucose 6-phosphate (R02739, EC 5.3.1.9). Catalysed by glucose-6-phosphate isomerase: pgi.

## Glycolysis (Embden-Meyerhof pathway), glucose => pyruvate (module M00001, complete in this genome)
Step 1: alpha-D-Glucose => alpha-D-Glucose 6-phosphate. ATP + alpha-D-Glucose <=> ADP + alpha-D-Glucose 6-phosphate (R01786, EC 2.7.1.2). Catalysed by glucokinase: HH216_04980.
Step 2: alpha-D-Glucose 6-phosphate <=> D-Fructose 6-phosphate. Reaction R13199 (pgi), as in step 9 of module M00004.
Step 3: D-Fructose 6-phosphate => D-Fructose 1,6-bisphosphate. ATP + D-Fructose 6-phosphate <=> ADP + D-Fructose 1,6-bisphosphate (R00756, EC 2.7.1.11). Catalysed by 6-phosphofructokinase 1: pfkA (HH216_02930).
Step 4: D-Fructose 1,6-bisphosphate <=> Glycerone phosphate + D-Glyceraldehyde 3-phosphate (R01068, EC 4.1.2.13). Catalysed by fructose-bisphosphate aldolase, class II: fbaA (HH216_00685).
Step 5: Glycerone phosphate <=> D-Glyceraldehyde 3-phosphate. D-Glyceraldehyde 3-phosphate <=> Glycerone phosphate (R01015, EC 5.3.1.1). Catalysed by triosephosphate isomerase (TIM): HH216_07235.
Step 6: D-Glyceraldehyde 3-phosphate <=> 3-Phospho-D-glyceroyl phosphate. D-Glyceraldehyde 3-phosphate + Orthophosphate + NAD+ <=> 3-Phospho-D-glyceroyl phosphate + NADH + H+ (R01061, EC 1.2.1.12). Catalysed by glyceraldehyde 3-phosphate dehydrogenase (phosphorylating): gap (HH216_17615).
Step 7: 3-Phospho-D-glyceroyl phosphate <=> 3-Phospho-D-glycerate. ATP + 3-Phospho-D-glycerate <=> ADP + 3-Phospho-D-glyceroyl phosphate (R01512, EC 2.7.2.3). Catalysed by phosphoglycerate kinase: HH216_23740.
Step 8: 3-Phospho-D-glycerate <=> 2-Phospho-D-glycerate. 2-Phospho-D-glycerate <=> 3-Phospho-D-glycerate (R01518, EC 5.4.2.11, 5.4.2.12). Catalysed by 2,3-bisphosphoglycerate-dependent phosphoglycerate mutase: HH216_16650; 2,3-bisphosphoglycerate-independent phosphoglycerate mutase: HH216_01120.
Step 9: 2-Phospho-D-glycerate <=> Phosphoenolpyruvate. 2-Phospho-D-glycerate <=> Phosphoenolpyruvate + H2O (R00658, EC 4.2.1.11). Catalysed by enolase 1/2/3: eno (HH216_01105).
Step 10: Phosphoenolpyruvate => Pyruvate. ATP + Pyruvate <=> ADP + Phosphoenolpyruvate (R00200, EC 2.7.1.40). Catalysed by pyruvate kinase: pyk (HH216_02110).

## Citrate cycle (TCA cycle, Krebs cycle) (module M00009, complete in this genome)
Step 1: Acetyl-CoA + Oxaloacetate <=> Citrate. Citrate + CoA <=> Acetyl-CoA + H2O + Oxaloacetate (R00351, EC 2.3.3.1). Catalysed by citrate synthase: HH216_03735.
Step 2: Citrate => Isocitrate. Citrate <=> cis-Aconitate + H2O (R01325, EC 4.2.1.3). Catalysed by aconitate hydratase A / 2-methylisocitrate dehydratase: HH216_12390. Then: Isocitrate <=> cis-Aconitate + H2O (R01900, EC 4.2.1.3). Catalysed by aconitate hydratase A / 2-methylisocitrate dehydratase: HH216_12390. Alternatively: Citrate <=> Isocitrate (R01324, EC 4.2.1.3). Catalysed by aconitate hydratase A / 2-methylisocitrate dehydratase: HH216_12390.
Step 3: Isocitrate => 2-Oxoglutarate. Isocitrate + NADP+ <=> Oxalosuccinate + NADPH + H+ (R01899, EC 1.1.1.42). Catalysed by isocitrate dehydrogenase: HH216_03235. Then: Oxalosuccinate <=> 2-Oxoglutarate + CO2 (R00268, EC 1.1.1.42). Catalysed by isocitrate dehydrogenase: HH216_03235. Alternatively: Isocitrate + NADP+ <=> 2-Oxoglutarate + CO2 + NADPH + H+ (R00267, EC 1.1.1.42). Catalysed by isocitrate dehydrogenase: HH216_03235.
Step 4: 2-Oxoglutarate + Enzyme N6-(lipoyl)lysine => [Dihydrolipoyllysine-residue succinyltransferase] S-succinyldihydrolipoyllysine. 2-Oxoglutarate + Thiamin diphosphate <=> 3-Carboxy-1-hydroxypropyl-ThPP + CO2 (R00621, EC 1.2.4.2). Catalysed by 2-oxoglutarate dehydrogenase E1 component: HH216_01145. Then: 3-Carboxy-1-hydroxypropyl-ThPP + Enzyme N6-(lipoyl)lysine <=> [Dihydrolipoyllysine-residue succinyltransferase] S-succinyldihydrolipoyllysine + Thiamin diphosphate (R03316, EC 1.2.4.2). Catalysed by 2-oxoglutarate dehydrogenase E1 component: HH216_01145. Alternatively: 2-Oxoglutarate + Enzyme N6-(lipoyl)lysine <=> [Dihydrolipoyllysine-residue succinyltransferase] S-succinyldihydrolipoyllysine + CO2 (R01700, EC 1.2.4.2). Catalysed by 2-oxoglutarate dehydrogenase E1 component: HH216_01145.
Step 5: [Dihydrolipoyllysine-residue succinyltransferase] S-succinyldihydrolipoyllysine => Succinyl-CoA + Enzyme N6-(dihydrolipoyl)lysine. Succinyl-CoA + Enzyme N6-(dihydrolipoyl)lysine <=> CoA + [Dihydrolipoyllysine-residue succinyltransferase] S-succinyldihydrolipoyllysine (R02570, EC 2.3.1.61). Catalysed by 2-oxoglutarate dehydrogenase E2 component (dihydrolipoamide succinyltransferase): odhB (HH216_01140).
Step 6: Enzyme N6-(dihydrolipoyl)lysine => Enzyme N6-(lipoyl)lysine. Enzyme N6-(dihydrolipoyl)lysine + NAD+ <=> Enzyme N6-(lipoyl)lysine + NADH + H+ (R07618, EC 1.8.1.4). Catalysed by dihydrolipoyl dehydrogenase: lpdA (HH216_04520), lpdA (HH216_10720).
Step 7: Succinyl-CoA <=> Succinate. ATP + Succinate + CoA <=> ADP + Orthophosphate + Succinyl-CoA (R00405, EC 6.2.1.5). Catalysed by succinyl-CoA synthetase alpha subunit: sucD (HH216_24245); succinyl-CoA synthetase beta subunit: sucC (HH216_19915).
Step 8: Succinate <=> Fumarate. Quinone + Succinate <=> Hydroquinone + Fumarate (R02164, EC 1.3.5.1). Catalysed by succinate dehydrogenase flavoprotein subunit: HH216_03285; succinate dehydrogenase iron-sulfur subunit: HH216_03280; succinate dehydrogenase cytochrome b subunit: HH216_03290.
Step 9: Fumarate <=> (S)-Malate. (S)-Malate <=> Fumarate + H2O (R01082, EC 4.2.1.2). Catalysed by fumarate hydratase, class II: fumC (HH216_13705).
Step 10: (S)-Malate => Oxaloacetate. (S)-Malate + NAD+ <=> Oxaloacetate + NADH + H+ (R00342, EC 1.1.1.37). Catalysed by malate dehydrogenase: mdh (HH216_10080). Alternatively: (S)-Malate + Quinone <=> Oxaloacetate + Hydroquinone (R00361, EC 1.1.5.4). Catalysed by malate dehydrogenase (quinone): HH216_13745.

## Glycine cleavage system (module M00621, complete in this genome)
Step 1: Glycine + Lipoylprotein <=> [Protein]-S8-aminomethyldihydrolipoyllysine + CO2 (R03425, EC 1.4.4.2). Catalysed by glycine cleavage system P protein (glycine dehydrogenase): gcvP (HH216_09790).
Step 2: [Protein]-S8-aminomethyldihydrolipoyllysine + Tetrahydrofolate <=> Dihydrolipoylprotein + 5,10-Methylenetetrahydrofolate + Ammonia (R04125, EC 2.1.2.10). Catalysed by glycine cleavage system T protein (aminomethyltransferase): gcvT (HH216_08515).
Step 3: Dihydrolipoylprotein => Lipoylprotein. Dihydrolipoylprotein + NAD+ <=> Lipoylprotein + NADH + H+ (R03815, EC 1.8.1.4). Catalysed by dihydrolipoyl dehydrogenase: lpdA.
Step 4: From the substrate of step 2: Glycine + Tetrahydrofolate => Ammonia + 5,10-Methylenetetrahydrofolate. Glycine + Tetrahydrofolate + NAD+ <=> 5,10-Methylenetetrahydrofolate + Ammonia + CO2 + NADH + H+ (R01221, EC 1.4.1.27). Catalysed by glycine cleavage system P protein (glycine dehydrogenase): gcvP; dihydrolipoyl dehydrogenase: lpdA; glycine cleavage system T protein (aminomethyltransferase): gcvT; glycine cleavage system H protein: gcvH (HH216_02020).

## Cysteine biosynthesis, serine => cysteine (module M00021, complete in this genome)
Step 1: L-Serine => O-Acetyl-L-serine. L-Serine + Acetyl-CoA <=> O-Acetyl-L-serine + CoA (R00586, EC 2.3.1.30). Catalysed by serine O-acetyltransferase: HH216_01435, HH216_21230.
Step 2: O-Acetyl-L-serine + Hydrogen sulfide => L-Cysteine. O-Acetyl-L-serine + Hydrogen sulfide <=> L-Cysteine + Acetate (R00897, EC 2.5.1.47). Catalysed by cysteine synthase: cysK (HH216_21235).

## Reductive pentose phosphate cycle (Calvin cycle) (module M00165, partly present)
Step 1: CO2 + D-Ribulose 1,5-bisphosphate => 3-Phospho-D-glycerate. Reaction R00024. No gene is listed for this step.
Step 2: 3-Phospho-D-glycerate <=> 3-Phospho-D-glyceroyl phosphate. Reaction R01512 (HH216_23740), as in step 7 of module M00001.
Step 3: 3-Phospho-D-glyceroyl phosphate <=> D-Glyceraldehyde 3-phosphate. Reaction R01061 (gap), as in step 6 of module M00001.
Step 4: D-Glyceraldehyde 3-phosphate <=> Glycerone phosphate. Reaction R01015 (HH216_07235), as in step 5 of module M00001.
Step 5: D-Glyceraldehyde 3-phosphate + Glycerone phosphate <=> D-Fructose 1,6-bisphosphate. Reaction R01068 (fbaA), as in step 4 of module M00001.
Step 6: D-Fructose 1,6-bisphosphate => D-Fructose 6-phosphate. D-Fructose 1,6-bisphosphate + H2O <=> D-Fructose 6-phosphate + Orthophosphate (R00762, EC 3.1.3.11). Catalysed by fructose-1,6-bisphosphatase I: fbp (HH216_21490).
Step 7: D-Fructose 6-phosphate + D-Glyceraldehyde 3-phosphate <=> D-Erythrose 4-phosphate + D-Xylulose 5-phosphate. Reaction R01067 (tkt, HH216_17265, HH216_17280, HH216_23140, HH216_23155), as in step 8 of module M00004.
Step 8: D-Erythrose 4-phosphate + Glycerone phosphate => Sedoheptulose 1,7-bisphosphate. Sedoheptulose 1,7-bisphosphate <=> Glycerone phosphate + D-Erythrose 4-phosphate (R01829, EC 4.1.2.13). Catalysed by fructose-bisphosphate aldolase, class II: fbaA.
Step 9: From the product of step 7: D-Erythrose 4-phosphate + D-Fructose 6-phosphate <=> Sedoheptulose 7-phosphate + D-Glyceraldehyde 3-phosphate. Reaction R08575 (fsa, tal), as in step 7 of module M00004.
Step 10: From the product of step 8: Sedoheptulose 1,7-bisphosphate => Sedoheptulose 7-phosphate. Reaction R01845. No gene is listed for this step.
Step 11: Sedoheptulose 7-phosphate + D-Glyceraldehyde 3-phosphate <=> D-Ribose 5-phosphate + D-Xylulose 5-phosphate. Reaction R01641 (tkt, HH216_17265, HH216_17280, HH216_23140, HH216_23155), as in step 6 of module M00004.
Step 12: D-Ribose 5-phosphate <=> D-Ribulose 5-phosphate. Reaction R01056 (rpiB), as in step 5 of module M00004.
Step 13: From the product of step 11: D-Xylulose 5-phosphate <=> D-Ribulose 5-phosphate. Reaction R01529 (HH216_23110), as in step 4 of module M00004.
Step 14: D-Ribulose 5-phosphate => D-Ribulose 1,5-bisphosphate. Reaction R01523. No gene is listed for this step.

## Semi-phosphorylative Entner-Doudoroff pathway, gluconate => glycerate-3P (module M00308, partly present)
Step 1: D-Gluconic acid => 2-Dehydro-3-deoxy-D-gluconate. Reaction R01538. No gene is listed for this step.
Step 2: 2-Dehydro-3-deoxy-D-gluconate => 2-Dehydro-3-deoxy-6-phospho-D-gluconate. ATP + 2-Dehydro-3-deoxy-D-gluconate <=> ADP + 2-Dehydro-3-deoxy-6-phospho-D-gluconate (R01541, EC 2.7.1.45). Catalysed by 2-dehydro-3-deoxygluconokinase: HH216_10395.
Step 3: 2-Dehydro-3-deoxy-6-phospho-D-gluconate <=> D-Glyceraldehyde 3-phosphate + Pyruvate (R05605, EC 4.1.2.14). Catalysed by 2-dehydro-3-deoxyphosphogluconate aldolase / (4S)-4-hydroxy-2-oxoglutarate aldolase: HH216_10390.
Step 4: D-Glyceraldehyde 3-phosphate <=> 3-Phospho-D-glyceroyl phosphate. Reaction R01061 (gap), as in step 6 of module M00001.
Step 5: 3-Phospho-D-glyceroyl phosphate <=> 3-Phospho-D-glycerate. Reaction R01512 (HH216_23740), as in step 7 of module M00001.

## Propanoyl-CoA metabolism, propanoyl-CoA => succinyl-CoA (module M00741, partly present)
Step 1: Propanoyl-CoA => (S)-Methylmalonyl-CoA. ATP + Propanoyl-CoA + HCO3- <=> ADP + Orthophosphate + (S)-Methylmalonyl-CoA (R01859, EC 6.4.1.3). Catalysed by propionyl-CoA carboxylase beta subunit: HH216_19720.
Step 2: (S)-Methylmalonyl-CoA => (R)-Methylmalonyl-CoA. (R)-Methylmalonyl-CoA <=> (S)-Methylmalonyl-CoA (R02765, EC 5.1.99.1). Catalysed by methylmalonyl-CoA/ethylmalonyl-CoA epimerase: mce (HH216_01150).
Step 3: (R)-Methylmalonyl-CoA <=> Succinyl-CoA (R00833, EC 5.4.99.2). Catalysed by methylmalonyl-CoA mutase: scpA (HH216_02725), HH216_02735.

## Serine biosynthesis, glycerate-3P => serine (module M00020, partly present)
Step 1: 3-Phospho-D-glycerate => 3-Phosphonooxypyruvate. 3-Phospho-D-glycerate + NAD+ <=> 3-Phosphonooxypyruvate + NADH + H+ (R01513, EC 1.1.1.95). Catalysed by D-3-phosphoglycerate dehydrogenase / 2-oxoglutarate reductase: serA (HH216_10455), HH216_13375.
Step 2: 3-Phosphonooxypyruvate => O-Phospho-L-serine. O-Phospho-L-serine + 2-Oxoglutarate <=> 3-Phosphonooxypyruvate + L-Glutamate (R04173, EC 2.6.1.52). Catalysed by phosphoserine aminotransferase: HH216_10450.
Step 3: O-Phospho-L-serine => L-Serine. Reaction R00582. No gene is listed for this step.

## Further reactions
  Acetyl-CoA => Malonyl-CoA. ATP + Acetyl-CoA + HCO3- <=> ADP + Orthophosphate + Malonyl-CoA (R00742, EC 6.4.1.2). Catalysed by acetyl-CoA carboxylase, biotin carboxylase subunit: accC (HH216_07315); acetyl-CoA carboxylase carboxyl transferase subunit beta: HH216_09400; acetyl-CoA carboxylase biotin carboxyl carrier protein: accB (HH216_07310).
  (S)-3-Hydroxybutanoyl-CoA <=> Acetoacetyl-CoA. (S)-3-Hydroxybutanoyl-CoA + NAD+ <=> Acetoacetyl-CoA + NADH + H+ (R01975, EC 1.1.1.35). Catalysed by 3-hydroxyacyl-CoA dehydrogenase: HH216_09020.
  Acetoacetyl-CoA <=> Acetyl-CoA. 2 Acetyl-CoA <=> CoA + Acetoacetyl-CoA (R00238, EC 2.3.1.9). Catalysed by acetyl-CoA C-acetyltransferase: HH216_07350, HH216_13785.
  (2S)-Ethylmalonyl-CoA <=> (2R)-Ethylmalonyl-CoA (R09979, EC 5.1.99.1). Catalysed by methylmalonyl-CoA/ethylmalonyl-CoA epimerase: mce.
  Pyruvate => Oxaloacetate. ATP + Pyruvate + HCO3- <=> ADP + Orthophosphate + Oxaloacetate (R00344, EC 6.4.1.1). Catalysed by pyruvate carboxylase: HH216_09900.
  Hydrogen peroxide => Oxygen. 2 Hydrogen peroxide <=> Oxygen + 2 H2O (R00009, EC 1.11.1.6). Catalysed by catalase: HH216_00765, HH216_10150, HH216_24985.
  Glycine => L-Serine. 5,10-Methylenetetrahydrofolate + Glycine + H2O <=> Tetrahydrofolate + L-Serine (R00945, EC 2.1.2.1). Catalysed by glycine hydroxymethyltransferase: HH216_07810.
  Hydroxypyruvate => D-Glycerate. D-Glycerate + NAD+ <=> Hydroxypyruvate + NADH + H+ (R01388, EC 1.1.1.29). Catalysed by glycerate dehydrogenase: HH216_09235.
  Acetate => Acetyl-CoA. ATP + Acetate + CoA <=> AMP + Diphosphate + Acetyl-CoA (R00235, EC 6.2.1.1). Catalysed by acetyl-CoA synthetase: acs (HH216_15245).
  10-Formyltetrahydrofolate => 5,10-Methenyltetrahydrofolate. 5,10-Methenyltetrahydrofolate + H2O <=> 10-Formyltetrahydrofolate + H+ (R01655, EC 3.5.4.9). Catalysed by methylenetetrahydrofolate dehydrogenase (NADP+) / methenyltetrahydrofolate cyclohydrolase: HH216_21320.
  5,10-Methenyltetrahydrofolate => 5,10-Methylenetetrahydrofolate. 5,10-Methylenetetrahydrofolate + NADP+ <=> 5,10-Methenyltetrahydrofolate + NADPH (R01220, EC 1.5.1.5). Catalysed by methylenetetrahydrofolate dehydrogenase (NADP+) / methenyltetrahydrofolate cyclohydrolase: HH216_21320.
  5,10-Methylenetetrahydrofolate => 5-Methyltetrahydrofolate. 5-Methyltetrahydrofolate + NAD+ <=> 5,10-Methylenetetrahydrofolate + NADH + H+ (R07168, EC 1.5.1.54). Catalysed by methylenetetrahydrofolate reductase (NADH): metF (HH216_13615), HH216_18290.
  Propanoyl-CoA => Propenoyl-CoA. Electron-transferring flavoprotein + Propanoyl-CoA <=> Reduced electron-transferring flavoprotein + Propenoyl-CoA (R04432, EC 1.3.8.1). Catalysed by butyryl-CoA dehydrogenase: HH216_18900.
  Oxaloacetate => Phosphoenolpyruvate. ATP + Oxaloacetate <=> ADP + Phosphoenolpyruvate + CO2 (R00341, EC 4.1.1.49). Catalysed by phosphoenolpyruvate carboxykinase (ATP): pckA (HH216_21485).
  (S)-Malate <=> Pyruvate + CO2. (S)-Malate + NADP+ <=> Pyruvate + CO2 + NADPH + H+ (R00216, EC 1.1.1.40). Catalysed by malate dehydrogenase (oxaloacetate-decarboxylating)(NADP+): HH216_03700.
  D-Ribose 5-phosphate <=> 5-Phospho-alpha-D-ribose 1-diphosphate. ATP + D-Ribose 5-phosphate <=> AMP + 5-Phospho-alpha-D-ribose 1-diphosphate (R01049, EC 2.7.6.1). Catalysed by ribose-phosphate pyrophosphokinase: HH216_14260.
  2-Oxoglutarate <=> L-Glutamate. L-Glutamate + NADP+ + H2O <=> 2-Oxoglutarate + Ammonia + NADPH + H+ (R00248, EC 1.4.1.3). Catalysed by glutamate dehydrogenase (NAD(P)+): HH216_05140.
  (Z)-But-2-ene-1,2,3-tricarboxylate <=> (2S,3R)-3-Hydroxybutane-1,2,3-tricarboxylate. (2S,3R)-3-Hydroxybutane-1,2,3-tricarboxylate <=> (Z)-But-2-ene-1,2,3-tricarboxylate + H2O (R04425, EC 4.2.1.99). Catalysed by aconitate hydratase A / 2-methylisocitrate dehydratase: HH216_12390.
  Pyruvate => Acetyl-CoA. Pyruvate + CoA + NAD+ <=> Acetyl-CoA + CO2 + NADH + H+ (R00209, EC 1.2.1.104). Catalysed by pyruvate dehydrogenase E1 component subunit alpha: pdhA (HH216_05640); pyruvate dehydrogenase E1 component subunit beta: HH216_04865; dihydrolipoyl dehydrogenase: lpdA; pyruvate dehydrogenase E2 component (dihydrolipoyllysine-residue acetyltransferase): HH216_15605.
  Butanoyl-CoA => Crotonoyl-CoA. Butanoyl-CoA + FAD <=> FADH2 + Crotonoyl-CoA (R01175, EC 1.3.8.1). Catalysed by butyryl-CoA dehydrogenase: HH216_18900.
  D-Glyceraldehyde 3-phosphate => 3-Phospho-D-glycerate. D-Glyceraldehyde 3-phosphate + NADP+ + H2O <=> 3-Phospho-D-glycerate + NADPH + H+ (R01058, EC 1.2.1.9). Catalysed by glyceraldehyde-3-phosphate dehydrogenase (NADP+): HH216_17140.
  2-Oxoglutarate => Succinyl-CoA. 2-Oxoglutarate + CoA + NAD+ <=> Succinyl-CoA + CO2 + NADH + H+ (R08549, EC 1.2.1.105). Catalysed by 2-oxoglutarate dehydrogenase E1 component: HH216_01145; dihydrolipoyl dehydrogenase: lpdA; 2-oxoglutarate dehydrogenase E2 component (dihydrolipoamide succinyltransferase): odhB.
  alpha-D-Glucose 6-phosphate <=> beta-D-Fructose 6-phosphate (R02740, EC 5.3.1.9). Catalysed by glucose-6-phosphate isomerase: pgi.
  L-Serine => Ammonia + Pyruvate. L-Serine <=> Pyruvate + Ammonia (R00220, EC 4.3.1.17, 4.3.1.19). Catalysed by L-serine dehydratase: HH216_13035; threonine dehydratase: ilvA (HH216_06020).
  D-Gluconic acid => 6-Phospho-D-gluconate. ATP + D-Gluconic acid <=> ADP + 6-Phospho-D-gluconate (R01737, EC 2.7.1.12). Catalysed by gluconokinase: HH216_13965.
  Formaldehyde => Formate. Formaldehyde + NAD+ + H2O <=> Formate + NADH + H+ (R00604, EC 1.2.1.46). Catalysed by glutathione-independent formaldehyde dehydrogenase: fdhA (HH216_09610).
  Links beta-D-Glucose and D-Glucono-1,5-lactone. beta-D-Glucose + NAD+ <=> D-Glucono-1,5-lactone + NADH + H+ (R01520, EC 1.1.1.47). Catalysed by glucose 1-dehydrogenase: HH216_20810.
  D-Glucono-1,5-lactone => D-Gluconic acid. D-Glucono-1,5-lactone + H2O <=> D-Gluconic acid (R01519, EC 3.1.1.17). Catalysed by gluconolactonase: HH216_00860, HH216_19935.
  Links beta-D-Glucose and D-Glucono-1,5-lactone. beta-D-Glucose + NADP+ <=> D-Glucono-1,5-lactone + NADPH + H+ (R01521, EC 1.1.1.47). Catalysed by glucose 1-dehydrogenase: HH216_20810.

## Modules complete in this genome
  Cysteine biosynthesis, serine => cysteine (M00021)
  Citrate cycle, first carbon oxidation, oxaloacetate => 2-oxoglutarate (M00010)
  Citrate cycle, second carbon oxidation, 2-oxoglutarate => oxaloacetate (M00011)
  Glycolysis, core module involving three-carbon compounds (M00002)
  Pentose phosphate pathway (Pentose phosphate cycle) (M00004)
  PRPP biosynthesis, ribose-5P => PRPP (M00005)
  Pentose phosphate pathway, oxidative phase, glucose-6P => ribulose-5P (M00006)
  Glycolysis (Embden-Meyerhof pathway), glucose => pyruvate (M00001)
  Pentose phosphate pathway, non-oxidative phase, fructose-6P => ribose-5P (M00007)
  Citrate cycle (TCA cycle, Krebs cycle) (M00009)
  Glycine cleavage system (M00621)
  Pyruvate oxidation, pyruvate => acetyl-CoA (M00307)
